Galactose metabolism in Erysipelatoclostridium ramosum DSM 1402
Subsystem of EMBL GEMs Erysipelatoclostridium ramosum DSM 1402, a genome-scale metabolic model of Erysipelatoclostridium ramosum DSM 1402. It holds 6 reactions and 4 genes.
The model file names no subsystems; reactions are grouped by the subsystem or pathway that their identifiers have in BiGG, VMH, KEGG or MetaCyc, so a group may be only a fragment of its pathway.

1. 6-phospho-beta-galactosidase (6PGALSZ)
   H2O + Lactose-6-phosphate → D-Glucose + D-Galactose 6-phosphate  (cytosol)
   Genes: WP_003539459.1

2. Galactose-6-phosphate isomerase (GAL6PI)
   D-Galactose 6-phosphate ⇌ D-Tagatose 6-phosphate  (cytosol)

3. Galactose 1 phosphate uridylyltransferase (GALT), EC 2.7.7.64
   Alpha-D-Galactose 1-phosphate + H+ + UTP ⇌ Diphosphate + UDPgalactose  (cytosol)
   Genes: WP_003534470.1

4. Raffinose galactohydrolase (RAFGH), EC 3.2.1.22
   H2O + Raffinose → D-Galactose + Sucrose  (cytosol)
   Genes: WP_003534439.1

5. Beta-glucuronidase (tryptophanyl) (GLCAASE3)
   H2O + Tryptophanyl-beta-D-glucuronide → D-Glucuronate + H+ + L-Tryptophan  (cytosol)
   Genes: WP_040434256.1

6. Glucuronosyltransferase (tryptophanyl) (GLCURT)
   L-Tryptophan + UDP-D-glucuronate ⇌ UDP + Tryptophanyl-beta-D-glucuronide  (cytosol)